Cardiolipin Biosynthesis CL(15:0/i-20:0/i-21:0/23:0) (SMP0279940)

Organism: Mus musculus
Category: Metabolite Pathway / Metabolic

Description
Cardiolipin (CL) is an important component of the inner mitochondrial membrane where it constitutes about 20% of the total lipid composition. It is essential for the optimal function of numerous enzymes that are involved in mitochondrial energy metabolism (Wikipedia). Cardiolipin biosynthesis occurs mainly in the mitochondria, but there also exists an alternative synthesis route for CDP-diacylglycerol that takes place in the endoplasmic reticulum. This second route may supplement this pathway. All membrane-localized enzymes are coloured dark green in the image. First, dihydroxyacetone phosphate (or glycerone phosphate) from glycolysis is used by the cytosolic enzyme glycerol-3-phosphate dehydrogenase [NAD(+)] to synthesize sn-glycerol 3-phosphate. Second, the mitochondrial outer membrane enzyme glycerol-3-phosphate acyltransferase esterifies an acyl-group to the sn-1 position of sn-glycerol 3-phosphate to form 1-acyl-sn-glycerol 3-phosphate (lysophosphatidic acid or LPA). Third, the enzyme 1-acyl-sn-glycerol-3-phosphate acyltransferase converts LPA into phosphatidic acid (PA or 1,2-diacyl-sn-glycerol 3-phosphate) by esterifying an acyl-group to the sn-2 position of the glycerol backbone. PA is then transferred to the inner mitochondrial membrane to continue cardiolipin synthesis. Fourth, magnesium-dependent phosphatidate cytidylyltransferase catalyzes the conversion of PA into CDP-diacylglycerol. Fifth, CDP-diacylglycerol--glycerol-3-phosphate 3-phosphatidyltransferase synthesizes phosphatidylglycerophosphate (PGP). Sixth, phosphatidylglycerophosphatase and protein-tyrosine phosphatase dephosphorylates PGP to form phosphatidylglycerol (PG). Last, cardiolipin synthase catalyzes the synthesis of cardiolipin by transferring a phosphatidyl group from a second CDP-diacylglycerol to PG. It requires a divalent metal cation cofactor.

References
PMID 3027100, PMID 3755721, PMID 3015943, PMID 1721057, PMID 16682971, PMID 16141072